One subsystem of AGORA2 Escherichia coli E101, a genome-scale metabolic model of Escherichia coli E101, version 2.01: 185 reactions and 4 genes.

1. 1-hydroxy S-ibuprofen beta-glucuronidase
   1-hydroxy S-ibuprofen-glucuronide + H2O -> 1-hydroxy S-ibuprofen + D-glucuronate + H+  (cytosol)
   Genes: 550685.3.606_56.peg

2. 1-OH-midazolam-glucuronide beta-glucuronidase
   1-OH-midazolam-glucuronide + H2O -> 1-OH-midazolam + D-glucuronate  (cytosol)
   Genes: 550685.3.606_56.peg

3. 2-hydroxy-atorvastatin-acyl-glucuronide beta-glucuronidase
   2-hydroxy-atorvastatin-acyl-glucuronide + H2O -> 2-hydroxy-atorvastatin-acid / ortho-hydroxy-atorvastatin acid + D-glucuronate + H+  (cytosol)
   Genes: 550685.3.606_56.peg

4. 2-hydroxy-atorvastatin-lactone-glucuronide beta-glucuronidase
   2-hydroxy-atorvastatin-lactone-glucuronide + H2O -> 2-hydroxy-atorvastatin-lactone / ortho-hydroxy-atorvastatin lactone + D-glucuronate  (cytosol)
   Genes: 550685.3.606_56.peg

5. 2-hydroxy-S-ibuprofen beta-glucuronidase
   2-hydroxy S-ibuprofen-glucuronide + H2O -> 2-hydroxy-S-ibuprofen + D-glucuronate + H+  (cytosol)
   Genes: 550685.3.606_56.peg

6. 2-Hydroxy Carbamazepine Glucuronide beta-glucuronidase
   2-Hydroxy Carbamazepine Glucuronide + H2O -> 2-Hydroxycarbamazepine + D-glucuronate  (cytosol)
   Genes: 550685.3.606_56.peg

7. 2-Hydroxymetronidazole Glucuronide beta-glucuronidase
   2-Hydroxymetronidazole Glucuronide + H2O -> 2-Hydroxymetronidazole + D-glucuronate  (cytosol)
   Genes: 550685.3.606_56.peg

8. 3-hydroxy S-ibuprofen beta-glucuronidase
   3-hydroxy S-ibuprofen-glucuronide + H2O -> 3-hydroxy S-ibuprofen + D-glucuronate + H+  (cytosol)
   Genes: 550685.3.606_56.peg

9. 3-Hydroxy Carbamazepine Glucuronide beta-glucuronidase
   3-Hydroxy Carbamazepine Glucuronide + H2O -> 3-Hydroxycarbamazepine + D-glucuronate  (cytosol)
   Genes: 550685.3.606_56.peg

10. 3-Hydroxydesloratadine Glucuronide beta-glucuronidase
   3-Hydroxydesloratadine Glucuronide + H2O -> 3-Hydroxydesloratadine + D-glucuronate  (cytosol)
   Genes: 550685.3.606_56.peg

11. 3-Hydroxy N-Desethylamiodarone Glucuronide (3-Hydroxy_MDEA_Glc) (M15) beta-glucuronidase
   3-Hydroxy N-Desethylamiodarone Glucuronide (3-Hydroxy_MDEA_Glc) (M15) + H2O -> 3-Hydroxy N-Desethylamiodarone (3-Hydroxy_MDEA) (M8) + D-glucuronate  (cytosol)
   Genes: 550685.3.606_56.peg

12. 3-Hydroxymorphinan O-Glucuronide beta-glucuronidase
   3-Hydroxymorphinan O-Glucuronide + H2O -> 3-Hydroxymorphinan + D-glucuronate  (cytosol)
   Genes: 550685.3.606_56.peg

13. 4-Dehydroxytempol 1-O-Glucuronide beta-glucuronidase
   4-Dehydroxytempol 1-O-Glucuronide + H2O -> 4-Dehydroxytempol + D-glucuronate + H+  (cytosol)
   Genes: 550685.3.606_56.peg

14. 4-OH-midazolam-glucuronide beta-glucuronidase
   4-OH-midazolam-glucuronide + H2O -> 4-OH-midazolam + D-glucuronate  (cytosol)
   Genes: 550685.3.606_56.peg

15. 4-Hydroxydiclofenac Glucuronide beta-glucuronidase
   4-Hydroxydiclofenac Glucuronide + H2O -> 4-Hydroxydiclofenac + D-glucuronate + H+  (cytosol)
   Genes: 550685.3.606_56.peg

16. 4-Hydroxybenzyl Ketoprofen Glucuronide beta-glucuronidase
   4-Hydroxybenzyl Ketoprofen Glucuronide + H2O -> 4-Hydroxybenzyl Ketoprofen + D-glucuronate + H+  (cytosol)
   Genes: 550685.3.606_56.peg

17. 4-Hydroxy Levamisole Glucuronide beta-glucuronidase
   4-Hydroxy Levamisole Glucuronide + H2O -> 4-Hydroxy Levamisole (M1) + D-glucuronate  (cytosol)
   Genes: 550685.3.606_56.peg

18. 4-Hydroxymethamphetamine Glucuronide beta-glucuronidase
   4-Hydroxymethamphetamine Glucuronide + H2O -> 4-Hydroxymethamphetamine + D-glucuronate + H+  (cytosol)
   Genes: 550685.3.606_56.peg

19. 4-Hydroxypropranolol Glucuronide beta-glucuronidase
   4-Hydroxypropranolol Glucuronide + H2O -> 4-Hydroxypropanolol + D-glucuronate  (cytosol)
   Genes: 550685.3.606_56.peg

20. 4-Hydroxy Triazolam Glucuronide beta-glucuronidase
   4-Hydroxy Triazolam Glucuronide + H2O -> 4-Hydroxytriazolam + D-glucuronate  (cytosol)
   Genes: 550685.3.606_56.peg

21. 4-Hydroxyvoriconazole Glucuronide beta-glucuronidase
   4-Hydroxyvoriconazole Glucuronide + H2O -> 4-Hydroxyvoriconazole + D-glucuronate + H+  (cytosol)
   Genes: 550685.3.606_56.peg

22. Dihydrouracil Dehydrogenase (NADP) (5,6-dihydro-fluorouracil)
   5,6-Dihydro-5-fluorouracil + NADP+ <-> 5-Fluorouracil + H+ + NADPH  (cytosol)
   Genes: 550685.3.1798_36.peg

23. 5-hydroxy-fluvastatin-glucuronide beta-glucuronidase
   5-hydroxy-fluvastatin-glucuronide + H2O -> 5-hydroxy-fluvastatin + D-glucuronate  (cytosol)
   Genes: 550685.3.606_56.peg

24. 5-Hydroxy-Sulfapyridine-O-Glucuronide beta-glucuronidase
   5-Hydroxy-Sulfapyridine-O-Glucuronide + H2O -> 5-Hydroxy-Sulfapyridine + D-glucuronate + H+  (cytosol)
   Genes: 550685.3.606_56.peg

25. 6-beta-OH-gliclazide-glucuronide beta-glucuronidase
   6-beta-OH-gliclazide-glucuronide + H2O -> 6-beta-OH-gliclazide + D-glucuronate  (cytosol)
   Genes: 550685.3.606_56.peg

26. 6-hydroxy-fluvastatin-glucuronide beta-glucuronidase
   6-hydroxy-fluvastatin-glucuronide + H2O -> 6-hydroxy-fluvastatin + D-glucuronate  (cytosol)
   Genes: 550685.3.606_56.peg

27. 7-beta-OH-gliclazide beta-glucuronidase
   7-beta-OH-gliclazide-glucuronide + H2O -> 7-beta-OH-gliclazide + D-glucuronate  (cytosol)
   Genes: 550685.3.606_56.peg

28. 7-hydroxy-Efavirenz Glucuronide beta-glucuronidase
   7-hydroxy-Efavirenz Glucuronide + H2O -> 7-hydroxy-Efavirenz + D-glucuronate + H+  (cytosol)
   Genes: 550685.3.606_56.peg

29. 8 14-Dihydroxyefavirenz Glucuronide beta-glucuronidase
   8,14-Dihydroxyefavirenz Glucuronide + H2O -> 8,14-Dihydroxyefavirenz + D-glucuronate + H+  (cytosol)
   Genes: 550685.3.606_56.peg

30. 8-hydroxy-Efavirenz Glucuronide beta-glucuronidase
   8-hydroxy-Efavirenz Glucuronide + H2O -> 8-hydroxy-Efavirenz + D-glucuronate + H+  (cytosol)
   Genes: 550685.3.606_56.peg

31. 5-aminosalicylic acid acetylation
   5-Aminosalicylic Acid (Mesalamine) + Acetyl-CoA -> N-Acetyl-5-Aminosalicylic Acid + CoA  (cytosol)
   Genes: 550685.3.729_48.peg

32. Acetaminophen glucuronide beta-glucuronidase
   Acetaminophen glucuronide + H2O -> acetaminophen/ paracetamol + D-glucuronate  (cytosol)
   Genes: 550685.3.606_56.peg

33. Acetaminophen Glucuronide beta-glucuronidase
   Acetaminophen Glucuronide + H2O -> acetaminophen/ paracetamol + D-glucuronate  (cytosol)
   Genes: 550685.3.606_56.peg

34. Acetyl 4-Aminobenzoylglycine Glucuronide beta-glucuronidase
   Acetyl 4-Aminobenzoylglycine Glucuronide + H2O -> Acetyl 4-Aminobenzoylglycine + D-glucuronate  (cytosol)
   Genes: 550685.3.606_56.peg

35. Glycerone Phosphate Phosphohydrolase (Fostamatinib), periplasmatic
   O2 [periplasm] + R788 (Fostamatinib) [periplasm] -> CO2 [periplasm] + H+ [cytosol] + phosphate [cytosol] + R406 [periplasm]

36. 4-Hydroxyalprazolam Glucuronide beta-glucuronidase
   4-Hydroxyalprazolam Glucuronide + H2O -> 4-Hydroxyalprazolam + D-glucuronate  (cytosol)
   Genes: 550685.3.606_56.peg

37. Alpha-Hydroxyalprazolam Glucuronide beta-glucuronidase
   Alpha-Hydroxyalprazolam Glucuronide + H2O -> Alpha-Hydroxyalprazolam + D-glucuronate  (cytosol)
   Genes: 550685.3.606_56.peg

38. Desmethylalfentanil Glucuronide (AM14 Glucuronide) beta-glucuronidase
   Desmethylalfentanil Glucuronide (AM14 Glucuronide) + H2O -> Desmethylalfentanil (AM14) + D-glucuronate + H+  (cytosol)
   Genes: 550685.3.606_56.peg

39. AM1c-glucuronide (cyclosporine) beta-glucuronidase
   AM1c-glucuronide (cyclosporine) + H2O -> AM1c (cyclosporine) + D-glucuronate  (cytosol)
   Genes: 550685.3.606_56.peg

40. N-(4-Hydroxyphenyl)Propanamide Glucuronide (AM5 Glucuronide) beta-glucuronidase
   N-(4-Hydroxyphenyl)Propanamide Glucuronide (AM5 Glucuronide) + H2O -> N-(4-Hydroxyphenyl)Propanamide (AM5) + D-glucuronate + H+  (cytosol)
   Genes: 550685.3.606_56.peg

41. Desmethylnoralfentanil Glucuronide (AM6 Glucuronide) beta-glucuronidase
   Desmethylnoralfentanil Glucuronide (AM6 Glucuronide) + H2O -> Desmethylnoralfentanil (AM6) + D-glucuronate + H+  (cytosol)
   Genes: 550685.3.606_56.peg

42. Carboxylamiodarone Glucuronide (M19) beta-glucuronidase
   Carboxylamiodarone Glucuronide (M19) + H2O -> Carboxylamiodarone (M12) + D-glucuronate + H+  (cytosol)
   Genes: 550685.3.606_56.peg

43. Amiodarone Glucuronide (M16) beta-glucuronidase
   Amiodarone Glucuronide (M16) + H2O -> Amiodarone + D-glucuronate + H+  (cytosol)
   Genes: 550685.3.606_56.peg

44. Amantadine M6 Glucuronide beta-glucuronidase
   Amantadine M6 Glucuronide + H2O -> Oxidation Product Of M3 M6 + D-glucuronate  (cytosol)
   Genes: 550685.3.606_56.peg

45. 4-Aminobenzoylglycine Glucuronide beta-glucuronidase
   4-Aminobenzoylglycine Glucuronide + H2O -> 4-Aminobenzoylglycine + D-glucuronate  (cytosol)
   Genes: 550685.3.606_56.peg

46. atorvastatin-acyl-glucuronide / G2 beta-glucuronidase
   atorvastatin-acyl-glucuronide / G2 -> atorvastatin-lactone + D-glucuronate  (cytosol)
   Genes: 550685.3.606_56.peg

47. atorvastatin-ether-glucuronide -G1 beta-glucuronidase
   atorvastatin-ether-glucuronide -G1 + 2 H2O -> atorvastatin-acid + 2 D-glucuronate  (cytosol)
   Genes: 550685.3.606_56.peg

48. atorvastatin-lactone-ether-glucuronide / G3 beta-glucuronidase
   atorvastatin-lactone-ether-glucuronide / G3 + H2O -> atorvastatin-lactone + D-glucuronate  (cytosol)
   Genes: 550685.3.606_56.peg

49. Bis-(P-Hydroxy-Phenyl)-Pyridyl-2-Methane Glucuronide beta-glucuronidase
   Bis-(P-Hydroxy-Phenyl)-Pyridyl-2-Methane Glucuronide + H2O -> (Bis-(P-Hydroxyphenyl)-Pyridyl-2-Methane + D-glucuronate + H+  (cytosol)
   Genes: 550685.3.606_56.peg

50. BILR M10 beta-glucuronidase
   BILR M10 + H2O -> BILR 355 + D-glucuronate + H+  (cytosol)
   Genes: 550685.3.606_56.peg

51. BILR M12 beta-glucuronidase
   BILR M12 + H2O -> BILR M7 + D-glucuronate + H+  (cytosol)
   Genes: 550685.3.606_56.peg

52. BILR M15 beta-glucuronidase
   BILR M15 + H2O -> BILR M14 + D-glucuronate + H+  (cytosol)
   Genes: 550685.3.606_56.peg

53. BILR M16 beta-glucuronidase
   BILR M16 + H2O -> BILR 355 + D-glucuronate + H+  (cytosol)
   Genes: 550685.3.606_56.peg

54. Bosentan Glucuronide beta-glucuronidase
   Bosentan Glucuronide + H2O -> Bosentan + D-glucuronate + H+  (cytosol)
   Genes: 550685.3.606_56.peg

55. Benzoic Acid Glucuronide beta-glucuronidase
   Benzoic Acid Glucuronide + H2O -> benzoate + D-glucuronate + H+  (cytosol)
   Genes: 550685.3.606_56.peg

56. Chloramphenicol Microbiota nitroreduction, periplasmatic
   Chloramphenicol [periplasm] + H+ [cytosol] + NADPH [cytosol] <-> H2O [cytosol] + NADP+ [cytosol] + Nitrosochloramphenicol [periplasm]

57. S-carboxy ibuprofen beta-glucuronidase
   S-carboxy ibuprofen glucuronide + H2O -> S-carboxy ibuprofen + D-glucuronate + H+  (cytosol)
   Genes: 550685.3.606_56.peg

58. Carbamazepine Glucuronide beta-glucuronidase
   Carbamazepine Glucuronide + H2O -> Carbamazepine + D-glucuronate  (cytosol)
   Genes: 550685.3.606_56.peg

59. Cytochrome Cbb3 oxidase (Ubiquinol), periplasmatic
   4 H+ [cytosol] + 0.5 O2 [cytosol] + Ubiquinol-8 [cytosol] -> H2O [cytosol] + 4 H+ [periplasm] + Ubiquinone-8 [cytosol]

60. CD6168 Glucuronide beta-glucuronidase
   CD6168 Glucuronide + H2O -> CD6168 + D-glucuronate + 2 H+  (cytosol)
   Genes: 550685.3.606_56.peg

61. Chloramphenicol 3-Glucuronide beta-glucuronidase
   Chloramphenicol 3-Glucuronide + H2O -> Chloramphenicol + D-glucuronate  (cytosol)
   Genes: 550685.3.606_56.peg

62. Carboxycelecoxib Glucuronide beta-glucuronidase
   Carboxycelecoxib Glucuronide + H2O -> Carboxycelecoxib + D-glucuronate + H+  (cytosol)
   Genes: 550685.3.606_56.peg

63. Celecoxib Glucuronide beta-glucuronidase
   Celecoxib Glucuronide + H2O -> Celecoxib + D-glucuronate  (cytosol)
   Genes: 550685.3.606_56.peg

64. Clopidogrel Acyl-Beta-D-Glucuronide beta-glucuronidase
   Clopidogrel Acyl-Beta-D-Glucuronide + H2O -> Clopidogrel Carboxylic Acid + D-glucuronate  (cytosol)
   Genes: 550685.3.606_56.peg

65. cerivastatin-M1-glucuronide beta-glucuronidase
   cerivastatin-M1-glucuronide + H2O -> cerivastatin-M1 + D-glucuronate  (cytosol)
   Genes: 550685.3.606_56.peg

66. cerivastatin-M23-glucuronide beta-glucuronidase
   cerivastatin-M23-glucuronide + H2O -> cerivastatin-M23 + D-glucuronate  (cytosol)
   Genes: 550685.3.606_56.peg

67. Clonazepam Microbiota nitroreduction, periplasmatic
   Clonazepam [periplasm] + 3 H+ [cytosol] + 3 NADPH [cytosol] <-> 7-Aminoclonazepam [periplasm] + 2 H2O [cytosol] + 3 NADP+ [cytosol]

68. Deaminated Amiodarone Glucuronide (M14) beta-glucuronidase
   Deaminated Amiodarone Glucuronide (M14) + H2O -> Deaminated Amiodarone (M5) + D-glucuronate  (cytosol)
   Genes: 550685.3.606_56.peg

69. Diclofenac Acyl Glucuronide beta-glucuronidase
   Diclofenac Acyl Glucuronide + H2O -> Diclofenac + D-glucuronate + H+  (cytosol)
   Genes: 550685.3.606_56.peg

70. Di-N-Desethylamiodarone Glucuronide Conjugate (DDEA_Glc) beta-glucuronidase
   Di-N-Desethylamiodarone Glucuronide Conjugate (DDEA_Glc) + H2O -> Di-N-Desethylamiodarone (DDEA) + D-glucuronate  (cytosol)
   Genes: 550685.3.606_56.peg

71. Desmethylastemozole Glucuronide beta-glucuronidase
   Desmethylastemozole Glucuronide + H2O -> Desmethylastemizole + D-glucuronate  (cytosol)
   Genes: 550685.3.606_56.peg

72. Digoxin 16-Glucuronide beta-glucuronidase
   Digoxin 16-Glucuronide + H2O -> Digoxin + D-glucuronate + H+  (cytosol)
   Genes: 550685.3.606_56.peg

73. Deleobuvir Glucuronide beta-glucuronidase
   Deleobuvir Glucuronide + H2O -> Deleobuvir + D-glucuronate + 2 H+  (cytosol)
   Genes: 550685.3.606_56.peg

74. Donepezil Metabolite M11 beta-glucuronidase
   Donepezil Metabolite M11 + H2O -> 6-O-Desmethyldonepezil + D-glucuronate  (cytosol)
   Genes: 550685.3.606_56.peg

75. Donepezil Metabolite M12 beta-glucuronidase
   Donepezil Metabolite M12 + H2O -> 5-O-Desmethyl Donepezil + D-glucuronate  (cytosol)
   Genes: 550685.3.606_56.peg

76. Donepezil Metabolite M13 beta-glucuronidase
   Donepezil Metabolite M13 + H2O -> Donepezil Metabolite M9 + D-glucuronate  (cytosol)
   Genes: 550685.3.606_56.peg

77. Donepezil Metabolite M14 beta-glucuronidase
   Donepezil Metabolite M14 + H2O -> Donepezil Metabolite M9 + D-glucuronate  (cytosol)
   Genes: 550685.3.606_56.peg

78. Etravarine Dihydroxylated Glucuronide beta-glucuronidase
   Etravarine Dihydroxylated Glucuronide + H2O -> Etravarine Dihydroxylated (M4, M5, M6) + D-glucuronate + H+  (cytosol)
   Genes: 550685.3.606_56.peg

79. Dihydroxyvoriconazole Glucuronide beta-glucuronidase
   Dihydroxyvoriconazole Glucuronide + H2O -> Dihydroxyvoriconazole + D-glucuronate + H+  (cytosol)
   Genes: 550685.3.606_56.peg

80. Dextrorphan O-Glucuronide beta-glucuronidase
   Dextrorphan O-Glucuronide + H2O -> Dextrorphan + D-glucuronate + H+  (cytosol)
   Genes: 550685.3.606_56.peg

81. Efavirenz Glucuronide beta-glucuronidase
   Efavirenz Glucuronide + H2O -> Efavirenz + D-glucuronate + H+  (cytosol)
   Genes: 550685.3.606_56.peg

82. Eltrombopag Glucuronide (M2) beta-glucuronidase
   Eltrombopag Glucuronide (M2) + H2O -> Eltrombopag + D-glucuronate + H+  (cytosol)
   Genes: 550685.3.606_56.peg

83. Eltrombopag M4 (Glucuronide Conjugate) beta-glucuronidase
   Eltrombopag M4 (Glucuronide Conjugate) + H2O -> D-glucuronate + H+ + Sb_Y (Intermediate Of M4)  (cytosol)
   Genes: 550685.3.606_56.peg

84. Estradiol-17-glucuronide beta-glucuronidase
   17beta-estradiol 3-glucosiduronic acid + H2O -> Estradiol c + D-glucuronate + H+  (cytosol)
   Genes: 550685.3.606_56.peg

85. Estriol-16-glucuronide beta-glucuronidase
   16-Glucuronide-estriol + H2O -> Estriol c + D-glucuronate + H+  (cytosol)
   Genes: 550685.3.606_56.peg

86. Estrone-3-glucuronide beta-glucuronidase
   estrone 3-glucosiduronic acid + H2O -> Estrone cytosol + D-glucuronate + H+  (cytosol)
   Genes: 550685.3.606_56.peg

87. Ezetimibe Glucuronide beta-glucuronidase
   Ezetimibe Glucuronide + H2O -> Ezetimibe + D-glucuronate  (cytosol)
   Genes: 550685.3.606_56.peg

88. Cytosine Deaminase (5-Fluorocytosine)
   5-Fluorocytosine + H2O + H+ -> 5-Fluorouracil + Ammonium  (cytosol)
   Genes: 550685.3.2997.peg

89. Cytosine Deaminase (5-Fluorocytosine), periplasmatic
   5-Fluorocytosine + H2O + H+ -> 5-Fluorouracil + Ammonium  (periplasm)

90. fluvstatin-glucuronide beta-glucuronidase
   fluvstatin-glucuronide + H2O -> fluvastatin + D-glucuronate  (cytosol)
   Genes: 550685.3.606_56.peg

91. des-isopropyl-dihydro-fluvastatin-tetranor-glucuronide beta-glucuronidase
   des-isopropyl-dihydro-fluvastatin-tetranor-glucuronide + H2O -> des-isopropyl-dihydro-fluvastatin-tetranor + D-glucuronate  (cytosol)
   Genes: 550685.3.606_56.peg

92. Galantamine Glucuronide beta-glucuronidase
   Galantamine Glucuronide + H2O -> D-glucuronate + Galantamine  (cytosol)
   Genes: 550685.3.606_56.peg

93. Gemfibrozil 1-O-Beta-Glucuronide beta-glucuronidase
   Gemfibrozil 1-O-Beta-Glucuronide + H2O -> D-glucuronate + Gemfibrozil + H+  (cytosol)
   Genes: 550685.3.606_56.peg

94. M3 Glucuronide beta-glucuronidase
   M3 Glucuronide + H2O -> D-glucuronate + Gemfibrozil M3 (Benzoic Acid Metabolite) + H+  (cytosol)
   Genes: 550685.3.606_56.peg

95. M2 Glucuronide beta-glucuronidase
   M2 Glucuronide + H2O -> D-glucuronate + Gemfibrozil M2 (Benzyl Alcohol Metabolite) + H+  (cytosol)
   Genes: 550685.3.606_56.peg

96. M1 Glucuronide beta-glucuronidase
   M1 Glucuronide + H2O -> D-glucuronate + Gemfibrozil M1 (4-Ring Hydroxylated Metabolite) + H+  (cytosol)
   Genes: 550685.3.606_56.peg

97. glucuronide-thiomethyl-acetaminophen conjugate beta-glucuronidase
   glucuronide-thiomethyl-acetaminophen conjugate + H2O -> D-glucuronate + thiomethyl-conjugate-acetaminophen  (cytosol)
   Genes: 550685.3.606_56.peg

98. H+/K+ Gastric/Non-Gastric P-ATPase And ABC ATPase, periplasmatic, EC 3.6.3.10, 3.6.3.12
   ATP [cytosol] + H2O [cytosol] + potassium [periplasm] -> ADP [cytosol] + H+ [periplasm] + potassium [cytosol] + phosphate [cytosol]

99. Hesperetin 3 7-Diglucuronide beta-glucuronidase
   H2O + Hesperetin 3,7-Diglucuronide -> D-glucuronate + Hesperetin 7-O-Glucuronide (Aglycone Of Hesperidin)  (cytosol)
   Genes: 550685.3.606_56.peg

100. Hesperetin 7-O-Glucuronide (Aglycone Of Hesperidin) beta-glucuronidase
   H2O + Hesperetin 7-O-Glucuronide (Aglycone Of Hesperidin) -> D-glucuronate + Hesperetin  (cytosol)
   Genes: 550685.3.606_56.peg

101. Hesperetin 3 7-Diglucuronide beta-glucuronidase
   H2O + Hesperetin 3,7-Diglucuronide -> D-glucuronate + Hesperetin 3-O-Glucuronide (Aglycone Of Hesperidin)  (cytosol)
   Genes: 550685.3.606_56.peg

102. Hesperetin 3-O-Glucuronide (Aglycone Of Hesperidin) beta-glucuronidase
   H2O + Hesperetin 3-O-Glucuronide (Aglycone Of Hesperidin) -> D-glucuronate + Hesperetin  (cytosol)
   Genes: 550685.3.606_56.peg

103. Hesperetin 3-O-Glucuronide 7-Sulfate beta-glucuronidase
   H2O + Hesperetin 3-O-Glucuronide 7-Sulfate -> D-glucuronate + H+ + Hesperetin 7-O-Sulfate  (cytosol)
   Genes: 550685.3.606_56.peg

104. Hesperetin 7-O-Glucuronide 3-Sulfate beta-glucuronidase
   H2O + Hesperetin 7-O-Glucuronide 3-Sulfate -> D-glucuronate + H+ + Hesperetin 3-O-Sulfate  (cytosol)
   Genes: 550685.3.606_56.peg

105. ibuprofen acyl glucuronide beta-glucuronidase
   H2O + ibuprofen acyl glucuronide -> D-glucuronate + H+ + ibuprofen-S  (cytosol)
   Genes: 550685.3.606_56.peg

106. Indomethacin Glucuronide beta-glucuronidase
   H2O + Indomethacin Glucuronide -> D-glucuronate + H+ + Indomethacin  (cytosol)
   Genes: 550685.3.606_56.peg

107. Indanyl Glucuronide M1 beta-glucuronidase
   H2O + Indanyl Glucuronide M1 -> D-glucuronate + H+ + Indinavir  (cytosol)
   Genes: 550685.3.606_56.peg

108. 5-aminosalicylic acid acetylation
   Acetyl-CoA + Isoniazid <-> N-Acetylisoniazid + CoA  (cytosol)
   Genes: 550685.3.729_48.peg

109. Isosorbide 5-Mononitrate 2-Beta-D-Glucuronide beta-glucuronidase
   H2O + Isosorbide 5-Mononitrate 2-Beta-D-Glucuronide -> D-glucuronate + Isosorbide 5-Mononitrate  (cytosol)
   Genes: 550685.3.606_56.peg

110. Ketoprofen Glucuronide beta-glucuronidase
   H2O + Ketoprofen Glucuronide -> D-glucuronate + H+ + Ketoprofen (2-(3-Benzoylphenyl)Propionic Acid)  (cytosol)
   Genes: 550685.3.606_56.peg

111. Losartan-N1-glucuronide beta-glucuronidase
   H2O + Losartan-N1-glucuronide -> D-glucuronate + H+ + Losartan  (cytosol)
   Genes: 550685.3.606_56.peg

112. Losartan-M4 (glucuronide derivative) beta-glucuronidase
   H2O + Losartan-M4 (glucuronide derivative) -> D-glucuronate + H+ + Losartan-E3174/ losartan-M6  (cytosol)
   Genes: 550685.3.606_56.peg

113. Losartan-N2-glucuronide / Losartan-M7 beta-glucuronidase
   H2O + Losartan-N2-glucuronide / Losartan-M7 -> D-glucuronate + H+ + Losartan  (cytosol)
   Genes: 550685.3.606_56.peg

114. Midazolam-glucuronide beta-glucuronidase
   H2O + Midazolam-Glucuronide -> D-glucuronate + H+ + Midazolam  (cytosol)
   Genes: 550685.3.606_56.peg

115. Midazolam Glucuronide beta-glucuronidase
   H2O + Midazolam Glucuronide -> D-glucuronate + Midazolam  (cytosol)
   Genes: 550685.3.606_56.peg

116. Misonidazole Glucuronide beta-glucuronidase
   H2O + Misonidazole Glucuronide -> D-glucuronate + Misonidazole  (cytosol)
   Genes: 550685.3.606_56.peg

117. Morphine 3-Glucuronide beta-glucuronidase
   H2O + Morphine 3-Glucuronide -> D-glucuronate + H+ + Morphine  (cytosol)
   Genes: 550685.3.606_56.peg

118. Morphine 6-Glucuronide beta-glucuronidase
   H2O + Morphine 6-Glucuronide -> D-glucuronate + H+ + Morphine  (cytosol)
   Genes: 550685.3.606_56.peg

119. Metronidazole Beta-D-Glucuronide beta-glucuronidase
   H2O + Metronidazole Beta-D-Glucuronide -> D-glucuronate + Metronidazole  (cytosol)
   Genes: 550685.3.606_56.peg

120. Nisoldipine (M5) Glucuronide beta-glucuronidase
   H2O + Nisoldipine (M5) Glucuronide -> D-glucuronate + H+ + Nisoldipine (M5)  (cytosol)
   Genes: 550685.3.606_56.peg

121. Norverapamil Glucuronide beta-glucuronidase
   H2O + H+ + Norverapamil Glucuronide -> D-glucuronate + Norverapamil  (cytosol)
   Genes: 550685.3.606_56.peg

122. beta-glucuronidase reaction product export Norverapamil, periplasmatic
   Norverapamil [cytosol] -> Norverapamil [periplasm]

123. Nitrazepam Microbiota nitroreduction, periplasmatic
   3 H+ [periplasm] + 3 NADPH [cytosol] + Nitrazepam, Benzalin, Neozepam [periplasm] <-> 7-Amino Nitrozepam [periplasm] + 2 H2O [periplasm] + 3 NADP+ [cytosol]

124. N-Hydroxylated Phenacetin Glucuronide beta-glucuronidase
   N-Hydroxylated Phenacetin Glucuronide + H2O -> N-Hydroxylated Phenacetin + D-glucuronate  (cytosol)
   Genes: 550685.3.606_56.peg

125. O-Desmethylepigalantamine Glucuronide beta-glucuronidase
   H2O + O-Desmethylepigalantamine Glucuronide -> D-glucuronate + O-Desmethylepigalantamine  (cytosol)
   Genes: 550685.3.606_56.peg

126. O-Desmethylgalantamine Glucuronide beta-glucuronidase
   H2O + O-Desmethylgalantamine Glucuronide -> D-glucuronate + O-Desmethylgalantamine  (cytosol)
   Genes: 550685.3.606_56.peg

127. Etravarine Monohydroxylated Glucuronide (M7) beta-glucuronidase
   H2O + Etravarine Monohydroxylated Glucuronide (M7) -> D-glucuronate + H+ + Etravarine Monohydroxylated (M1, M2, M3)  (cytosol)
   Genes: 550685.3.606_56.peg

128. Phenobarbital O-Glucuronide beta-glucuronidase
   H2O + Phenobarbital O-Glucuronide -> D-glucuronate + P-Hydroxyphenobarbital  (cytosol)
   Genes: 550685.3.606_56.peg

129. 3-(3-Hydroxyphenyl)Propionate Glucuronide beta-glucuronidase
   H2O + 3-(3-Hydroxyphenyl)Propionate Glucuronide -> D-glucuronate + p-hydroxyphenylpropionic acid  (cytosol)
   Genes: 550685.3.606_56.peg

130. Phenacetin Glucuronide beta-glucuronidase
   H2O + Phenacetin Glucuronide -> N-Hydroxylated Phenacetin + D-glucuronate  (cytosol)
   Genes: 550685.3.606_56.peg

131. Probenecid Acyl Beta-D-Glucuronide beta-glucuronidase
   H2O + Probenecid Acyl Beta-D-Glucuronide -> D-glucuronate + H+ + Probenecid  (cytosol)
   Genes: 550685.3.606_56.peg

132. Prontosil Glucuronide beta-glucuronidase
   H2O + Prontosil Glucuronide -> D-glucuronate + Prontosil  (cytosol)
   Genes: 550685.3.606_56.peg

133. Propranolol Glucuronide beta-glucuronidase
   H2O + Propranolol Glucuronide -> D-glucuronate + Propranolol  (cytosol)
   Genes: 550685.3.606_56.peg

134. Paroxetine Mii Glucuronide beta-glucuronidase
   H2O + Paroxetine Mii Glucuronide -> D-glucuronate + H+ + Paroxetine Mii  (cytosol)
   Genes: 550685.3.606_56.peg

135. Paroxetine Mi Glucuronide beta-glucuronidase
   H2O + Paroxetine Mi Glucuronide -> D-glucuronate + H+ + Paroxetine Mi  (cytosol)
   Genes: 550685.3.606_56.peg

136. pitavastatin-glucuronide beta-glucuronidase
   2 H2O + pitavastatin-glucuronide -> 2 D-glucuronate + 2 H+ + pitavastatin  (cytosol)
   Genes: 550685.3.606_56.peg

137. pravastatin glucuronide beta-glucuronidase
   H2O + pravastatin glucuronide -> D-glucuronate + pravastatin  (cytosol)
   Genes: 550685.3.606_56.peg

138. Lactam N-Glucuronide Of R406 beta-glucuronidase
   H2O + Lactam N-Glucuronide Of R406 -> D-glucuronate + H+ + R406  (cytosol)
   Genes: 550685.3.606_56.peg

139. Glucuronide R529 beta-glucuronidase
   H2O + Glucuronide R529 -> D-glucuronate + H+ + R529  (cytosol)
   Genes: 550685.3.606_56.peg

140. Regorafenib-glucuronide beta-glucuronidase
   H2O + regorafenib-N-ß-glucuronide -> D-glucuronate + H+ + Regorafenib  (cytosol)
   Genes: 550685.3.606_56.peg

141. Repaglinide Acyl-Beta-D-Glucuronide beta-glucuronidase
   H2O + Repaglinide Acyl-Beta-D-Glucuronide -> D-glucuronate + H+ + Repaglinide  (cytosol)
   Genes: 550685.3.606_56.peg

142. SKF 104557 Carbamyl Glucuronide beta-glucuronidase
   H2O + SKF 104557 Carbamyl Glucuronide -> CO2 + D-glucuronate + H+ + SKF 104557 (N-Despropyl Ropinirole)  (cytosol)
   Genes: 550685.3.606_56.peg

143. SKF 96990 Glucuronide beta-glucuronidase
   H2O + SKF 96990 Glucuronide -> D-glucuronate + SKF 96990  (cytosol)
   Genes: 550685.3.606_56.peg

144. SKF 89124 Glucuronide beta-glucuronidase
   H2O + SKF 89124 Glucuronide -> D-glucuronate + Hydroxy Ropinirole  (cytosol)
   Genes: 550685.3.606_56.peg

145. rosuvastatin-glucuronide beta-glucuronidase
   2 H2O + rosuvastatin-glucuronide -> 2 D-glucuronate + 2 H+ + rosuvastatin  (cytosol)
   Genes: 550685.3.606_56.peg

146. R-6-Hydroxywarfarin Glucuronate beta-glucuronidase
   R-6-Hydroxywarfarin Glucuronate + H2O -> R-6-Hydroxywarfarin + D-glucuronate + 2 H+  (cytosol)
   Genes: 550685.3.606_56.peg

147. R-7-Hydroxy Warfarin Glucuronate beta-glucuronidase
   R-7-Hydroxy Warfarin Glucuronate + H2O -> R-7-Hydroxywarfarin + D-glucuronate + 2 H+  (cytosol)
   Genes: 550685.3.606_56.peg

148. R-8-Hydroxywarfarin Glucuronate beta-glucuronidase
   R-8-Hydroxywarfarin Glucuronate + H2O -> R-8-Hydroxywarfarin + D-glucuronate + 2 H+  (cytosol)
   Genes: 550685.3.606_56.peg

149. SCH 488128 beta-glucuronidase
   H2O + SCH 488128 -> Ezetimibe + D-glucuronate  (cytosol)
   Genes: 550685.3.606_56.peg

150. SCH 57871 Glucuronide beta-glucuronidase
   H2O + SCH 57871 Glucuronide -> D-glucuronate + SCH 57871  (cytosol)
   Genes: 550685.3.606_56.peg

151. Selenate reductase (2-demethylmenaquinone), periplasmatic
   2-Demethylmenaquinol 8 [cytosol] + selenate [periplasm] -> 2-Demethylmenaquinone 8 [cytosol] + H2O [periplasm] + selenite [periplasm]

152. Selenate reductase (Menaquinol), periplasmatic
   Menaquinol 8 [cytosol] + selenate [periplasm] -> H2O [periplasm] + Menaquinone 8 [cytosol] + selenite [periplasm]

153. Nw 1689 Acyl Glucuronide beta-glucuronidase
   H2O + Nw 1689 Acyl Glucuronide -> D-glucuronate + H+ + Nw 1689 (N-Dealkylated Safinamide)  (cytosol)
   Genes: 550685.3.606_56.peg

154. Sulfathiazole Glucuronide beta-glucuronidase
   H2O + Sulfathiazole Glucuronide -> D-glucuronate + Sulfathiazole  (cytosol)
   Genes: 550685.3.606_56.peg

155. simvastatin-acyl-glucuronide beta-glucuronidase
   H2O + simvastatin-acyl-glucuronide -> D-glucuronate + H+ + simvastatin dihydroxy acid form  (cytosol)
   Genes: 550685.3.606_56.peg

156. 2-Sulfamoylacetylphenol Glucuronide beta-glucuronidase
   H2O + 2-Sulfamoylacetylphenol Glucuronide -> D-glucuronate + H+ + 2-Sulfamoylacetylphenol  (cytosol)
   Genes: 550685.3.606_56.peg

157. SN38 glucuronide beta-glucuronidase
   H2O + SN38 glucuronide -> D-glucuronate + H+ + SN-38  (cytosol)
   Genes: 550685.3.606_56.peg

158. Sulfinpyrazone Glucuronide beta-glucuronidase
   H2O + Sulfinpyrazone Glucuronide -> D-glucuronate + Sulfinpyrazone  (cytosol)
   Genes: 550685.3.606_56.peg

159. Sulfinpyrazone Sulfone Glucuronide beta-glucuronidase
   H2O + Sulfinpyrazone Sulfone Glucuronide -> D-glucuronate + Sulfinpyrazone Sulfone  (cytosol)
   Genes: 550685.3.606_56.peg

160. Sitagliptin M3 (Ether Glucuronide Conjugate Of A Hydroxylated Derivative) beta-glucuronidase
   H2O + Sitagliptin M3 (Ether Glucuronide Conjugate Of A Hydroxylated Derivative) -> D-glucuronate + Sitagliptin  (cytosol)
   Genes: 550685.3.606_56.peg

161. Sitagliptin M4 (N-Carbomyl Glucuronide Conjugate) beta-glucuronidase
   H2O + H+ + Sitagliptin M4 (N-Carbomyl Glucuronide Conjugate) -> CO2 + D-glucuronate + Sitagliptin  (cytosol)
   Genes: 550685.3.606_56.peg

162. S-4-Hydroxywarfarin Glucuronate beta-glucuronidase
   S-4-Hydroxywarfarin Glucuronate + H2O -> S-4-Hydroxywarfarin + D-glucuronate + 2 H+  (cytosol)
   Genes: 550685.3.606_56.peg

163. S-6-Hydroxywarfarin Glucuronate beta-glucuronidase
   S-6-Hydroxywarfarin Glucuronate + H2O -> S-6-Hydroxywarfarin + D-glucuronate + 2 H+  (cytosol)
   Genes: 550685.3.606_56.peg

164. N-(2-Methyl-3-Chlorophenyl)-Anthranilic Acid beta-glucuronidase
   H2O + N-(2-Methyl-3-Chlorophenyl)-Anthranilic Acid -> D-glucuronate + H+ + Tolfenamic Acid  (cytosol)
   Genes: 550685.3.606_56.peg

165. Troglitazone Glucuronide beta-glucuronidase
   H2O + Troglitazone Glucuronide -> D-glucuronate + Troglitazone  (cytosol)
   Genes: 550685.3.606_56.peg

166. NAD(P) transhydrogenase, periplasmatic, EC 1.6.1.1
   2 H+ [periplasm] + NADH [cytosol] + NADP+ [cytosol] -> 2 H+ [cytosol] + NAD+ [cytosol] + NADPH [cytosol]

167. N-(2-Hydroxymethyl-3-Chlorophenyl)-Anthranilic Acid beta-glucuronidase
   H2O + N-(2-Hydroxymethyl-3-Chlorophenyl)-Anthranilic Acid -> D-glucuronate + H+ + Tolfenamic Acid 2  (cytosol)
   Genes: 550685.3.606_56.peg

168. N-(2-Hydroxymethyl-3-Chloro-4-Hydroxyphenyl)-Anthranilic Acid beta-glucuronidase
   H2O + N-(2-Hydroxymethyl-3-Chloro-4-Hydroxyphenyl)-Anthranilic Acid -> D-glucuronate + H+ + Tolfenamic Acid 2A  (cytosol)
   Genes: 550685.3.606_56.peg

169. N-(2-Formyl-3-Chlorophenyl) Anthranilic Acid beta-glucuronidase
   H2O + N-(2-Formyl-3-Chlorophenyl) Anthranilic Acid -> D-glucuronate + H+ + Tolfenamic Acid 3  (cytosol)
   Genes: 550685.3.606_56.peg

170. Tolfenamic Acid M4A beta-glucuronidase
   H2O + Tolfenamic Acid M4A -> D-glucuronate + H+ + Tolfenamic Acid 1A  (cytosol)
   Genes: 550685.3.606_56.peg

171. N-(2-Methyl-3- Chloro-4-Hydroxyphenyl)-Anthranilic Acid beta-glucuronidase
   H2O + N-(2-Methyl-3- Chloro-4-Hydroxyphenyl)-Anthranilic Acid -> D-glucuronate + H+ + Tolfenamic Acid 1A  (cytosol)
   Genes: 550685.3.606_56.peg

172. Tolfenamic Acid M5A beta-glucuronidase
   H2O + Tolfenamic Acid M5A -> D-glucuronate + Tolfenamic Acid 1B  (cytosol)
   Genes: 550685.3.606_56.peg

173. Tolfenamic Acid M5B beta-glucuronidase
   H2O + Tolfenamic Acid M5B -> D-glucuronate + N-(2-Methyl-3-Chloro-5-Hydroxyphenyl)-Anthranilic Acid  (cytosol)
   Genes: 550685.3.606_56.peg

174. N-(2-Methyl-3-Chloro-5-Hydroxyphenyl)-Anthranilic Acid beta-glucuronidase
   H2O + N-(2-Methyl-3-Chloro-5-Hydroxyphenyl)-Anthranilic Acid -> D-glucuronate + H+ + Tolfenamic Acid 1B  (cytosol)
   Genes: 550685.3.606_56.peg

175. N-(2-Carboxy-3-Chlorophenyl)-Anthranilic Acid beta-glucuronidase
   H2O + N-(2-Carboxy-3-Chlorophenyl)-Anthranilic Acid -> D-glucuronate + H+ + Tolfenamic Acid 4  (cytosol)
   Genes: 550685.3.606_56.peg

176. N-(2-Methyl-3-Chloro-4-Metoxyphenyl)-Anthranilic Acid beta-glucuronidase
   H2O + N-(2-Methyl-3-Chloro-4-Metoxyphenyl)-Anthranilic Acid -> D-glucuronate + H+ + Tolfenamic Acid 1X  (cytosol)
   Genes: 550685.3.606_56.peg

177. Telmisartan Glucuronide beta-glucuronidase
   H2O + Telmisartan Glucuronide -> D-glucuronate + H+ + Telmisartan  (cytosol)
   Genes: 550685.3.606_56.peg

178. Tolcapone N-Acetyl Amino Glucuronide beta-glucuronidase
   H2O + Tolcapone N-Acetyl Amino Glucuronide -> D-glucuronate + Tolcapone N-Acetyl Amino Metabolite  (cytosol)
   Genes: 550685.3.606_56.peg

179. Tolcapone Amine Glucuronide beta-glucuronidase
   H2O + Tolcapone Amine Glucuronide -> D-glucuronate + Tolcapone Amine Derivative  (cytosol)
   Genes: 550685.3.606_56.peg

180. Tolcapone 3-Beta-D-Glucuronide beta-glucuronidase
   H2O + Tolcapone 3-Beta-D-Glucuronide -> D-glucuronate + Tolcapone  (cytosol)
   Genes: 550685.3.606_56.peg

181. Tempol 1-O-Glucuronide And 4-O-Glucoside beta-glucuronidase
   H2O + Tempol 1-O-Glucuronide And 4-O-Glucoside -> D-glucuronate + H+ + Tempol 4-O-Glucoside  (cytosol)
   Genes: 550685.3.606_56.peg

182. Tempol 4-O-Glucuronide beta-glucuronidase
   H2O + Tempol 4-O-Glucuronide -> D-glucuronate + H+ + Tempol Hydroxylamine  (cytosol)
   Genes: 550685.3.606_56.peg

183. thiomethyl-sulphoxide-acetaminophen-glucuronide beta-glucuronidase
   H2O + thiomethyl-sulphoxide-acetaminophen-glucuronide -> D-glucuronate + thiomethyl-sulphoxide-conjugate-acetaminophen  (cytosol)
   Genes: 550685.3.606_56.peg

184. Eltrombopag M3 (Glucuronide Conjugate) beta-glucuronidase
   2 S-Adenosyl-L-homocysteine + Eltrombopag M3 (Glucuronide Conjugate) + 4 H+ + 2 NADH -> 2 S-Adenosyl-L-methionine + D-glucuronate + 2 NAD+ + Sb-611855 (Intermediate Of M3)  (cytosol)
   Genes: 550685.3.606_56.peg

185. glucuronide-conjugate of 3-methoxy-acetaminophen beta-glucuronidase
   S-Adenosyl-L-methionine + glucuronide-conjugate of 3-methoxy-acetaminophen + H2O -> 3-methoxy-acetaminophen + S-Adenosyl-L-homocysteine + D-glucuronate + H+  (cytosol)
   Genes: 550685.3.606_56.peg

Subsystem: Drug metabolism